One subsystem of Roseburia inulinivorans DSM 16841 (cgj-tang/MAMBO_MCMC_run), a genome-scale metabolic model of Roseburia inulinivorans DSM 16841: 12 reactions and 14 genes.
The model file names no subsystems; reactions are grouped by the subsystem or pathway that their identifiers have in BiGG, VMH, KEGG or MetaCyc, so a group may be only a fragment of its pathway.

reaction | equation | compartment | EC | gene rule | PMID
histidinol-phosphatase | H2O + L-Histidinol phosphate -> L-Histidinol + phosphate | cytosol | 3.1.3.15 | 622312.4.peg.2113 or 622312.4.peg.3255 | -
histidinol dehydrogenase | H2O + L-Histidinol + 2 NAD+ -> 3 H+ + L-histidine + 2 NADH | cytosol | 1.1.1.23 | 622312.4.peg.3294 | -
L-histidinol:NAD+ oxidoreductase | L-Histidinol + NAD+ <-> H+ + L-Histidinal + NADH | cytosol | - | 0000000.0.peg.3294 | -
L-histidinal:NAD+ oxidoreductase | H2O + L-Histidinal + NAD+ -> 2 H+ + L-histidine + NADH | cytosol | - | 0000000.0.peg.3294 | -
Imidazole acetaldeyde dehydrogenase | H2O + imidazole-4-acetaldehyde + NAD+ -> 2 H+ + imidazol-4-ylacetate + NADH | cytosol | 1.2.1.3 | 0000000.0.peg.3048 | -
phosphoribosylpyrophosphate synthetase | ATP + alpha-D-Ribose 5-phosphate <-> AMP + H+ + 5-Phospho-alpha-D-ribose 1-diphosphate | cytosol | 2.7.6.1 | 0000000.0.peg.3382 | -
ATP phosphoribosyltransferase | ATP + 5-Phospho-alpha-D-ribose 1-diphosphate -> Diphosphate + 1-(5-Phosphoribosyl)-ATP | cytosol | 2.4.2.17 | 622312.4.peg.3290 | -
phosphoribosyl-ATP pyrophosphatase | H2O + 1-(5-Phosphoribosyl)-ATP -> H+ + Diphosphate + 1-(5-Phosphoribosyl)-AMP | cytosol | 3.6.1.31 | 0000000.0.peg.3296 | -
phosphoribosyl-AMP cyclohydrolase | H2O + 1-(5-Phosphoribosyl)-AMP -> 1-(5-Phosphoribosyl)-5-[(5-phosphoribosylamino)methylideneamino]imidazole-4-carboxamide | cytosol | 3.5.4.19 | 0000000.0.peg.3296 | -
1-(5-phosphoribosyl)-5-[(5-phosphoribosylamino)methylideneamino)imidazole-4-carboxamide isomerase | 1-(5-Phosphoribosyl)-5-[(5-phosphoribosylamino)methylideneamino]imidazole-4-carboxamide <-> 5-[(5-phospho-1-deoxyribulos-1-ylamino)methylideneamino]-1-(5-phosphoribosyl)imidazole-4-carboxamide | cytosol | 5.3.1.16 | 0000000.0.peg.269 and 0000000.0.peg.270 | -
Imidazole-glycerol-3-phosphate synthase | L-glutamine + 5-[(5-phospho-1-deoxyribulos-1-ylamino)methylideneamino]-1-(5-phosphoribosyl)imidazole-4-carboxamide -> 5-Amino-1-(5-Phospho-D-ribosyl)imidazole-4-carboxamide + D-erythro-1-(Imidazol-4-yl)glycerol 3-phosphate + L-glutamate(1-) + H+ | cytosol | 2.4.2.- | 622312.4.peg.1730 or 622312.4.peg.188 or 622312.4.peg.348 | -
imidazoleglycerol-phosphate dehydratase | D-erythro-1-(Imidazol-4-yl)glycerol 3-phosphate -> H2O + 3-(Imidazol-4-yl)-2-oxopropyl phosphate | cytosol | 4.2.1.19 | 622312.4.peg.3295 | -

Subsystem: Histidine metabolism